One subsystem of SRR9205961.asm1 (Gibbons-Lab/2021_microbiome_course_data), a genome-scale metabolic model of an organism or community that the file does not name: 5 reactions and 6 genes.
The model file names no subsystems; reactions are grouped by the subsystem or pathway that their identifiers have in BiGG, VMH, KEGG or MetaCyc, so a group may be only a fragment of its pathway.

reaction | equation | compartment | EC | gene rule | PMID
Acyl-CoA dehydrogenase (butanoyl-CoA) | Crotonoyl-CoA + H+ + NADH → Butanoyl-CoA + NAD+ | cytosol | 1.3.1.44, 1.3.1.9, 1.3.99.2 | k141_66_114 | -
Acyl-CoA dehydrogenase (hexanoyl-CoA) | H+ + Trans-Hex-2-enoyl-CoA + NADH ⇌ Hexanoyl-CoA (n-C6:0CoA) + NAD+ | cytosol | 1.3.1.44 | k141_66_114 | -
Acyl-CoA dehydrogenase (octanoyl-CoA) | NAD+ + Octanoyl-CoA (n-C8:0CoA) ⇌ H+ + NADH + Trans-Oct-2-enoyl-CoA | cytosol | 1.3.99.3 | k141_66_114 | -
Fatty acid  CoA ligase  tetradecanoate | ATP + CoA + Tetradecanoate (n-C14:0) → AMP + Diphosphate + Tetradecanoyl-CoA (n-C14:0CoA) | cytosol | - | k141_10_32 or k141_1_173 or k141_55_73 or k141_62_121 or k141_65_59 | -
Acyl-CoA dehydrogenase (tetradecanoyl-CoA) | NAD+ + Tetradecanoyl-CoA (n-C14:0CoA) ⇌ H+ + NADH + Trans-Tetradec-2-enoyl-CoA | cytosol | 1.3.99.3 | k141_66_114 | -

Genes: k141_66_114, k141_10_32, k141_1_173, k141_55_73, k141_62_121, k141_65_59

Subsystem: Fatty Acid Degradation